One subsystem of GCA_001077535.2 (dienerlab/2026_strain_course), a genome-scale metabolic model of an organism or community that the file does not name: 14 reactions and 13 genes.

1. ATP:acetate phosphotransferase, EC 2.7.2.1
   ATP + Acetate ⇌ ADP + Acetylphosphate  (cytosol)
   Genes: CP011968_1_1121 or CP011968_1_1862

2. acetyl-CoA:phosphate acetyltransferase, EC 2.3.1.8
   Phosphate + Acetyl-CoA ⇌ CoA + Acetylphosphate  (cytosol)
   Genes: CP011968_1_121

3. 5,10-methylenetetrahydrofolate:NADP+ oxidoreductase, EC 1.5.1.5
   NADP + 5-10-Methylenetetrahydrofolate ⇌ NADPH + 5-10-Methenyltetrahydrofolate  (cytosol)
   Genes: CP011968_1_771

4. 5,10-Methenyltetrahydrofolate 5-hydrolase(decyclizing), EC 3.5.4.9
   H2O + 5-10-Methenyltetrahydrofolate ⇌ H+ + 10-Formyltetrahydrofolate  (cytosol)
   Genes: CP011968_1_771

5. ATP:propanoate phosphotransferase, EC 2.7.2.15, 2.7.2.1
   ATP + Propionate ⇌ ADP + Propionyl phosphate  (cytosol)
   Genes: CP011968_1_1121 or CP011968_1_1862

6. Guanine aminohydrolase, EC 3.5.4.3
   H2O + H+ + Guanine → NH3 + XAN  (cytosol)
   Genes: CP011968_1_1604

7. 5-Formiminotetrahydrofolate ammonia-lyase (cyclizing), EC 4.3.1.4
   2 H+ + 5-Formiminotetrahydrofolate → NH3 + 5-10-Methenyltetrahydrofolate  (cytosol)
   Genes: CP011968_1_770

8. 2-iminopropanoate deaminase, EC 3.5.99.10
   H2O + 2-iminiopropanoate → Pyruvate + NH3  (cytosol)

9. pyruvate ferredoxin oxidoreductase, EC 1.2.7.1
   H+ + CO2 + Acetyl-CoA + 2 Reducedferredoxin ⇌ Pyruvate + CoA + 2 Oxidizedferredoxin  (cytosol)

10. PDH2, EC 1.2.7.1
   2 H+ + Pyruvate + FMN + CoA → CO2 + Acetyl-CoA + FMNH2  (cytosol)

11. 2-oxobutanoate:ferredoxin 2-oxidoreductase (CoA-propionylating), EC 1.2.7.1
   CoA + 2-Oxobutyrate + 2 Oxidizedferredoxin → H+ + CO2 + Propionyl-CoA + 2 Reducedferredoxin  (cytosol)
   Genes: (CP011968_1_125 or CP011968_1_2145 or CP011968_1_2384) and CP011968_1_126

12. L-serine ammonia-lyase, EC 4.3.1.19
   L-Serine → Pyruvate + NH3  (cytosol)
   Genes: CP011968_1_2471

13. 5,10-Methylenetetrahydrofolate:glycine hydroxymethyltransferase, EC 2.1.2.1
   H2O + Glycine + 5-10-Methylenetetrahydrofolate ⇌ L-Serine + Tetrahydrofolate  (cytosol)
   Genes: CP011968_1_2688 or CP011968_1_2796

14. 5,10-methylenetetrahydromethanopterin:glycine hydroxymethyltransferase, EC 2.1.2.1
   L-Serine + H4MPT → H2O + Glycine + 5,10-Methylenetetrahydromethanopterin  (cytosol)
   Genes: CP011968_1_2688 or CP011968_1_2796 Closed in the default model.

Genes: CP011968_1_2471, CP011968_1_121, CP011968_1_1121, CP011968_1_1862, CP011968_1_2688, CP011968_1_2796, CP011968_1_771, CP011968_1_1604, CP011968_1_770, CP011968_1_125, CP011968_1_2145, CP011968_1_2384, CP011968_1_126

Subsystem: purine nucleobases degradation II (anaerobic)